# Purine metabolism - Formosa sp. Hel3_A1_48
KEGG pathway foh00230
Organism: Formosa sp. Hel3_A1_48 (Prokaryotes > Bacteria > Bacteroidota > Formosa)
Projected from a reference pathway through KEGG orthologs, so not all of it need apply to this organism.
Class: Metabolism > Nucleotide metabolism

De novo purine biosynthesis, PRPP + glutamine => IMP (module M00048, complete in this genome):
1. 5-Phospho-alpha-D-ribose 1-diphosphate + L-Glutamine => 5-Phosphoribosylamine. 5-Phosphoribosylamine + Diphosphate + L-Glutamate <=> L-Glutamine + 5-Phospho-alpha-D-ribose 1-diphosphate + H2O (R01072, EC 2.4.2.14). Catalysed by amidophosphoribosyltransferase: FORMA_11430.
2. 5-Phosphoribosylamine => 5'-Phosphoribosylglycinamide. ATP + 5-Phosphoribosylamine + Glycine <=> ADP + Orthophosphate + 5'-Phosphoribosylglycinamide (R04144, EC 6.3.4.13). Catalysed by phosphoribosylamine---glycine ligase: FORMA_12320.
3. 5'-Phosphoribosylglycinamide => 5'-Phosphoribosyl-N-formylglycinamide. 10-Formyltetrahydrofolate + 5'-Phosphoribosylglycinamide <=> Tetrahydrofolate + 5'-Phosphoribosyl-N-formylglycinamide (R04325, EC 2.1.2.2). Catalysed by phosphoribosylglycinamide formyltransferase 1: FORMA_11460.
4. 5'-Phosphoribosyl-N-formylglycinamide => 2-(Formamido)-N1-(5'-phosphoribosyl)acetamidine. ATP + 5'-Phosphoribosyl-N-formylglycinamide + L-Glutamine + H2O <=> ADP + Orthophosphate + 2-(Formamido)-N1-(5'-phosphoribosyl)acetamidine + L-Glutamate (R04463, EC 6.3.5.3). Catalysed by phosphoribosylformylglycinamidine synthase: FORMA_17010.
5. 2-(Formamido)-N1-(5'-phosphoribosyl)acetamidine => Aminoimidazole ribotide. ATP + 2-(Formamido)-N1-(5'-phosphoribosyl)acetamidine <=> ADP + Orthophosphate + Aminoimidazole ribotide (R04208, EC 6.3.3.1). Catalysed by phosphoribosylformylglycinamidine cyclo-ligase: FORMA_03900.
6. Aminoimidazole ribotide => 5-Carboxyamino-1-(5-phospho-D-ribosyl)imidazole. ATP + Aminoimidazole ribotide + HCO3- <=> ADP + Orthophosphate + 5-Carboxyamino-1-(5-phospho-D-ribosyl)imidazole (R07404, EC 6.3.4.18). Catalysed by 5-(carboxyamino)imidazole ribonucleotide synthase: FORMA_08100.
7. 5-Carboxyamino-1-(5-phospho-D-ribosyl)imidazole <=> 1-(5-Phospho-D-ribosyl)-5-amino-4-imidazolecarboxylate (R07405, EC 5.4.99.18). Catalysed by 5-(carboxyamino)imidazole ribonucleotide mutase: FORMA_08110.
8. 1-(5-Phospho-D-ribosyl)-5-amino-4-imidazolecarboxylate <=> 1-(5'-Phosphoribosyl)-5-amino-4-(N-succinocarboxamide)-imidazole. ATP + 1-(5-Phospho-D-ribosyl)-5-amino-4-imidazolecarboxylate + L-Aspartate <=> ADP + Orthophosphate + 1-(5'-Phosphoribosyl)-5-amino-4-(N-succinocarboxamide)-imidazole (R04591, EC 6.3.2.6). Catalysed by phosphoribosylaminoimidazole-succinocarboxamide synthase: FORMA_19140.
9. 1-(5'-Phosphoribosyl)-5-amino-4-(N-succinocarboxamide)-imidazole <=> 1-(5'-Phosphoribosyl)-5-amino-4-imidazolecarboxamide. 1-(5'-Phosphoribosyl)-5-amino-4-(N-succinocarboxamide)-imidazole <=> Fumarate + 1-(5'-Phosphoribosyl)-5-amino-4-imidazolecarboxamide (R04559, EC 4.3.2.2). Catalysed by adenylosuccinate lyase: FORMA_17310.
10. 1-(5'-Phosphoribosyl)-5-amino-4-imidazolecarboxamide => 1-(5'-Phosphoribosyl)-5-formamido-4-imidazolecarboxamide. 10-Formyltetrahydrofolate + 1-(5'-Phosphoribosyl)-5-amino-4-imidazolecarboxamide <=> Tetrahydrofolate + 1-(5'-Phosphoribosyl)-5-formamido-4-imidazolecarboxamide (R04560, EC 2.1.2.3). Catalysed by phosphoribosylaminoimidazolecarboxamide formyltransferase / IMP cyclohydrolase: FORMA_14690.
11. 1-(5'-Phosphoribosyl)-5-formamido-4-imidazolecarboxamide <=> IMP. IMP + H2O <=> 1-(5'-Phosphoribosyl)-5-formamido-4-imidazolecarboxamide (R01127, EC 3.5.4.10). Catalysed by phosphoribosylaminoimidazolecarboxamide formyltransferase / IMP cyclohydrolase: FORMA_14690.

Guanine ribonucleotide biosynthesis, IMP => GDP,GTP (module M00050, complete in this genome):
1. IMP => Xanthosine 5'-phosphate. IMP + NAD+ + H2O <=> Xanthosine 5'-phosphate + NADH + H+ (R01130, EC 1.1.1.205). Catalysed by IMP dehydrogenase: FORMA_06080.
2. Xanthosine 5'-phosphate => GMP. ATP + Xanthosine 5'-phosphate + Ammonia <=> AMP + Diphosphate + GMP (R01230, EC 6.3.5.2). Catalysed by GMP synthase (glutamine-hydrolysing): FORMA_15580. Alternatively: ATP + Xanthosine 5'-phosphate + L-Glutamine + H2O <=> AMP + Diphosphate + GMP + L-Glutamate (R01231, EC 6.3.5.2). Catalysed by GMP synthase (glutamine-hydrolysing): FORMA_15580.
3. GMP <=> GDP. ATP + GMP <=> ADP + GDP (R00332, EC 2.7.4.8). Catalysed by guanylate kinase: FORMA_11130.
4. GDP <=> GTP. ATP + GDP <=> ADP + GTP (R00330, EC 2.7.4.6). Catalysed by nucleoside-diphosphate kinase: FORMA_01170.

Adenine ribonucleotide biosynthesis, IMP => ADP,ATP (module M00049, complete in this genome):
1. IMP => N6-(1,2-Dicarboxyethyl)-AMP. GTP + IMP + L-Aspartate <=> GDP + Orthophosphate + N6-(1,2-Dicarboxyethyl)-AMP (R01135, EC 6.3.4.4). Catalysed by adenylosuccinate synthase: FORMA_01280.
2. N6-(1,2-Dicarboxyethyl)-AMP => AMP. N6-(1,2-Dicarboxyethyl)-AMP <=> Fumarate + AMP (R01083, EC 4.3.2.2). Catalysed by adenylosuccinate lyase: FORMA_17310.
3. AMP <=> ADP. ATP + AMP <=> 2 ADP (R00127, EC 2.7.4.3). Catalysed by adenylate kinase: FORMA_08090.
4. ADP <=> ATP. ATP + NDP <=> ADP + Nucleoside triphosphate (R00331, EC 2.7.4.6). Catalysed by nucleoside-diphosphate kinase: FORMA_01170.

Deoxyribonucleotide biosynthesis, ADP/GDP/CDP/UDP => dATP/dGTP/dCTP/dUTP (module M00053, complete in this genome):
1. ADP => dADP. dADP + Thioredoxin disulfide + H2O <=> Thioredoxin + ADP (R02017, EC 1.17.4.1). Catalysed by ribonucleoside-diphosphate reductase alpha chain: FORMA_13430; ribonucleoside-diphosphate reductase beta chain: FORMA_13420.
2. dADP <=> dATP. ATP + dADP <=> ADP + dATP (R01137, EC 2.7.4.6). Catalysed by nucleoside-diphosphate kinase: FORMA_01170.
3. New starting compound: GDP => dGDP. dGDP + Thioredoxin disulfide + H2O <=> GDP + Thioredoxin (R02019, EC 1.17.4.1). Catalysed by ribonucleoside-diphosphate reductase alpha chain: FORMA_13430; ribonucleoside-diphosphate reductase beta chain: FORMA_13420.
4. dGDP <=> dGTP. ATP + dGDP <=> ADP + dGTP (R01857, EC 2.7.4.6). Catalysed by nucleoside-diphosphate kinase: FORMA_01170.
5. New starting compound: CDP => dCDP. dCDP + Thioredoxin disulfide + H2O <=> Thioredoxin + CDP (R02024, EC 1.17.4.1). Catalysed by ribonucleoside-diphosphate reductase alpha chain: FORMA_13430; ribonucleoside-diphosphate reductase beta chain: FORMA_13420.
6. dCDP => dCTP. ATP + dCDP <=> ADP + dCTP (R02326, EC 2.7.4.6). Catalysed by nucleoside-diphosphate kinase: FORMA_01170.
7. New starting compound: UDP => dUDP. dUDP + Thioredoxin disulfide + H2O <=> Thioredoxin + UDP (R02018, EC 1.17.4.1). Catalysed by ribonucleoside-diphosphate reductase alpha chain: FORMA_13430; ribonucleoside-diphosphate reductase beta chain: FORMA_13420.
8. dUDP => dUTP. ATP + dUDP <=> ADP + dUTP (R02331, EC 2.7.4.6). Catalysed by nucleoside-diphosphate kinase: FORMA_01170.

Guanine ribonucleotide degradation, GMP => Urate (module M00959, partly present):
1. GMP => Guanosine. GMP + H2O <=> Guanosine + Orthophosphate (R01227, EC 3.1.3.5). Catalysed by 5'-nucleotidase: FORMA_03070; 5'/3'-nucleotidase: FORMA_04020.
2. Guanosine <=> Guanine. Guanosine + Orthophosphate <=> Guanine + alpha-D-Ribose 1-phosphate (R02147, EC 2.4.2.1). Catalysed by purine-nucleoside phosphorylase: FORMA_08640.
3. Guanine => Xanthine. Reaction R01676. No gene is listed for this step.
4. Xanthine => Urate. Reaction R02103 or R02107. No gene is listed for this step.

Further reactions:
* IMP => Inosine. IMP + H2O <=> Inosine + Orthophosphate (R01126, EC 3.1.3.5). Catalysed by 5'-nucleotidase: FORMA_03070; 5'/3'-nucleotidase: FORMA_04020.
* AMP => Adenosine. AMP + H2O <=> Adenosine + Orthophosphate (R00183, EC 3.1.3.5). Catalysed by 5'-nucleotidase: FORMA_03070; 5'/3'-nucleotidase: FORMA_04020.
* Inosine <=> Hypoxanthine. Inosine + Orthophosphate <=> Hypoxanthine + alpha-D-Ribose 1-phosphate (R01863, EC 2.4.2.1). Catalysed by purine-nucleoside phosphorylase: FORMA_08640.
* D-Ribose 5-phosphate => 5-Phospho-alpha-D-ribose 1-diphosphate. ATP + D-Ribose 5-phosphate <=> AMP + 5-Phospho-alpha-D-ribose 1-diphosphate (R01049, EC 2.7.6.1). Catalysed by ribose-phosphate pyrophosphokinase: FORMA_08390.
* Adenine <=> Deoxyadenosine. Deoxyadenosine + Orthophosphate <=> Adenine + 2-Deoxy-D-ribose 1-phosphate (R02557, EC 2.4.2.1). Catalysed by purine-nucleoside phosphorylase: FORMA_08640.
* Deoxyadenosine => dAMP. ATP + Deoxyadenosine <=> ADP + dAMP (R02089, EC 2.7.1.76). Catalysed by deoxyadenosine/deoxycytidine kinase: FORMA_09480.
* dAMP <=> dADP. ATP + dAMP <=> ADP + dADP (R01547, EC 2.7.4.3). Catalysed by adenylate kinase: FORMA_08090.
* dAMP <=> Deoxyadenosine. dAMP + H2O <=> Deoxyadenosine + Orthophosphate (R02088, EC 3.1.3.5). Catalysed by 5'-nucleotidase: FORMA_03070; 5'/3'-nucleotidase: FORMA_04020.
* Deoxyinosine <=> Hypoxanthine. Deoxyinosine + Orthophosphate <=> Hypoxanthine + 2-Deoxy-D-ribose 1-phosphate (R02748, EC 2.4.2.1). Catalysed by purine-nucleoside phosphorylase: FORMA_08640.
* Adenosine <=> Adenine. Adenosine + Orthophosphate <=> Adenine + alpha-D-Ribose 1-phosphate (R01561, EC 2.4.2.1). Catalysed by purine-nucleoside phosphorylase: FORMA_08640.
* Xanthosine 5'-phosphate => Xanthosine. Xanthosine 5'-phosphate + H2O <=> Xanthosine + Orthophosphate (R02719, EC 3.1.3.5). Catalysed by 5'-nucleotidase: FORMA_03070; 5'/3'-nucleotidase: FORMA_04020.
* Xanthosine <=> Xanthine. Xanthosine + Orthophosphate <=> Xanthine + alpha-D-Ribose 1-phosphate (R02297, EC 2.4.2.1). Catalysed by purine-nucleoside phosphorylase: FORMA_08640.
* ATP => 3',5'-Cyclic AMP. ATP <=> 3',5'-Cyclic AMP + Diphosphate (R00089, EC 4.6.1.1). Catalysed by adenylate cyclase: FORMA_11530.
* dGTP => dGMP. dGTP + H2O <=> dGMP + Diphosphate (R01855, EC 3.6.1.-). Catalysed by XTP/dITP diphosphohydrolase: FORMA_17390.
* dGMP <=> Deoxyguanosine. dGMP + H2O <=> Deoxyguanosine + Orthophosphate (R01968, EC 3.1.3.5). Catalysed by 5'-nucleotidase: FORMA_03070; 5'/3'-nucleotidase: FORMA_04020.
* dGMP <=> dGDP. ATP + dGMP <=> ADP + dGDP (R02090, EC 2.7.4.8). Catalysed by guanylate kinase: FORMA_11130.
* N6-Succino-2-amino-2'-deoxyadenylate => dZMP. N6-Succino-2-amino-2'-deoxyadenylate <=> dZMP + Fumarate (R12851, EC 4.3.2.2). Catalysed by adenylosuccinate lyase: FORMA_17310.
* dZMP => dZDP. dZMP + ATP <=> dZDP + ADP (R12852, EC 2.7.4.8). Catalysed by guanylate kinase: FORMA_11130.
* dZDP => dZTP. dZDP + ATP <=> dZTP + ADP (R12853, EC 2.7.4.6). Catalysed by nucleoside-diphosphate kinase: FORMA_01170.
* Deoxyguanosine <=> Guanine. Deoxyguanosine + Orthophosphate <=> Guanine + 2-Deoxy-D-ribose 1-phosphate (R01969, EC 2.4.2.1). Catalysed by purine-nucleoside phosphorylase: FORMA_08640.
* dGTP => Deoxyguanosine. dGTP + H2O <=> Deoxyguanosine + Triphosphate (R01856, EC 3.1.5.1). Catalysed by dGTPase: FORMA_13480.
* GTP => Guanosine 3'-diphosphate 5'-triphosphate. ATP + GTP <=> AMP + Guanosine 3'-diphosphate 5'-triphosphate (R00429, EC 2.7.6.5). Catalysed by GTP diphosphokinase / guanosine-3',5'-bis(diphosphate) 3'-diphosphatase: FORMA_01260.
* Guanosine 3',5'-bis(diphosphate) <=> GDP. Guanosine 3',5'-bis(diphosphate) + H2O <=> GDP + Diphosphate (R00336, EC 3.1.7.2). Catalysed by GTP diphosphokinase / guanosine-3',5'-bis(diphosphate) 3'-diphosphatase: FORMA_01260.
* GTP => 3',5'-Cyclic GMP. GTP <=> 3',5'-Cyclic GMP + Diphosphate (R00434, EC 4.6.1.1). Catalysed by adenylate cyclase: FORMA_11530.
* IDP <=> ITP. ATP + IDP <=> ADP + ITP (R00722, EC 2.7.4.6). Catalysed by nucleoside-diphosphate kinase: FORMA_01170.
* ITP => IMP. ITP + H2O <=> IMP + Diphosphate (R00720, EC 3.6.1.66). Catalysed by XTP/dITP diphosphohydrolase: FORMA_17390.
* alpha-D-Ribose 1-phosphate <=> D-Ribose 5-phosphate (R01057, EC 5.4.2.2). Catalysed by phosphoglucomutase: FORMA_17070.
* XTP => Xanthosine 5'-phosphate. XTP + H2O <=> Xanthosine 5'-phosphate + Diphosphate (R02720, EC 3.6.1.66). Catalysed by XTP/dITP diphosphohydrolase: FORMA_17390.
* dIDP <=> dITP. ATP + dIDP <=> ADP + dITP (R03530, EC 2.7.4.6). Catalysed by nucleoside-diphosphate kinase: FORMA_01170.
* dITP => 2'-Deoxyinosine 5'-phosphate. dITP + H2O <=> 2'-Deoxyinosine 5'-phosphate + Diphosphate (R03531, EC 3.6.1.66). Catalysed by XTP/dITP diphosphohydrolase: FORMA_17390.
* 3'-AMP => Adenosine. 3'-AMP + H2O <=> Adenosine + Orthophosphate (R01562, EC 3.1.3.6). Catalysed by 5'/3'-nucleotidase: FORMA_04020.
* Guanosine 3'-phosphate => Guanosine. Guanosine 3'-phosphate + H2O <=> Guanosine + Orthophosphate (R02148, EC 3.1.3.6). Catalysed by 5'/3'-nucleotidase: FORMA_04020.

Modules complete in this genome:
* De novo purine biosynthesis, PRPP + glutamine => IMP (M00048)
* Adenine ribonucleotide biosynthesis, IMP => ADP,ATP (M00049)
* Guanine ribonucleotide biosynthesis, IMP => GDP,GTP (M00050)
* Deoxyribonucleotide biosynthesis, ADP/GDP/CDP/UDP => dATP/dGTP/dCTP/dUTP (M00053)
* PRPP biosynthesis, ribose-5P => PRPP (M00005)
